1249615.4 (emmamglass/PATHGENN): genome-scale metabolic model of Mycobacterium tuberculosis K
File 1249615.4.sbml in the GitHub repository emmamglass/PATHGENN.

The model has 1213 reactions, 1360 metabolites and 1024 genes. Metabolites by compartment: cytosol 1314, extracellular 46.
The model file names no subsystems; reactions are grouped by the subsystem or pathway that their identifiers have in BiGG, VMH, KEGG or MetaCyc, so a group may be only a fragment of its pathway.

Subsystems (reactions, genes):
- Reactions with no subsystem: 117, 131
- Purine metabolism: 61, 105
- Exchange and demand reactions: 47, 0
- Porphyrin and chlorophyll metabolism: 46, 43
- Fatty acid biosynthesis: 44, 39
- Transport: 41, 0
- Pyrimidine metabolism: 37, 38
- Arginine and proline metabolism: 28, 36
- Glycolysis / Gluconeogenesis: 24, 43
- Cysteine and methionine metabolism: 23, 26
- Glycine, serine and threonine metabolism: 22, 24
- Ubiquinone and other terpenoid-quinone biosynthesis: 22, 37
- Glycerophospholipid metabolism: 22, 17
- Alanine, aspartate and glutamate metabolism: 21, 26
- Fatty acid elongation: 20, 32
- Metabolism of xenobiotics by cytochrome P450: 20, 8
- Valine, leucine and isoleucine degradation: 17, 50
- Steroid hormone biosynthesis: 16, 5
- Phenylalanine metabolism: 15, 40
- Pentose phosphate pathway: 14, 18
- Phenylalanine, tyrosine and tryptophan biosynthesis: 14, 14
- Nicotinate and nicotinamide metabolism: 13, 18
- Amino sugar and nucleotide sugar metabolism: 13, 11
- Pantothenate and CoA biosynthesis: 13, 11
- One carbon pool by folate: 12, 9
- Glyoxylate and dicarboxylate metabolism: 12, 20
- Vitamin B6 metabolism: 12, 6
- Histidine metabolism: 12, 16
- Citrate cycle (TCA cycle): 12, 20
- Glutathione metabolism: 12, 13
- Starch and sucrose metabolism: 12, 16
- Terpenoid backbone biosynthesis: 12, 12
- Biosynthesis of 12-, 14- and 16-membered macrolides: 12, 6
- Lysine biosynthesis: 11, 22
- Fatty Acid Degradation: 11, 52
- Folate biosynthesis: 11, 13
- Tryptophan metabolism: 11, 18
- Limonene and pinene degradation: 10, 28
- Chlorocyclohexane and chlorobenzene degradation: 10, 12
- Methane metabolism: 10, 14
- Tyrosine metabolism: 10, 10
- Fructose and mannose metabolism: 10, 10
- Benzoate degradation: 9, 18
- Galactose metabolism: 9, 13
- Chloroalkane and chloroalkene degradation: 9, 20
- Pyruvate metabolism: 9, 20
- Sulfur metabolism: 9, 15
- Riboflavin metabolism: 8, 9
- Peptidoglycan biosynthesis: 8, 10
- Selenocompound metabolism: 7, 19
- Glycerolipid metabolism: 7, 34
- Thiamine metabolism: 7, 6
- Aminobenzoate degradation: 7, 9
- beta-Alanine metabolism: 6, 34
- alpha-Linolenic acid metabolism: 6, 3
- Lipopolysaccharide biosynthesis: 6, 5
- Biotin metabolism: 6, 10
- Biosynthesis of unsaturated fatty acids: 5, 14
- Valine, leucine and isoleucine biosynthesis: 5, 4
- Monoterpenoid biosynthesis: 5, 4
- Geraniol degradation: 5, 22
- Lysine degradation: 5, 7
- Drug metabolism - other enzymes: 5, 7
- Primary bile acid biosynthesis: 5, 3
- Biosynthesis of ansamycins: 4, 6
- Pentose and glucuronate interconversions: 4, 8
- Propanoate metabolism: 4, 4
- Taurine and hypotaurine metabolism: 4, 5
- Streptomycin biosynthesis: 4, 6
- Ascorbate and aldarate metabolism: 4, 6
- Drug metabolism - cytochrome P450: 4, 8
- Carotenoid biosynthesis: 4, 2
- Nitrogen metabolism: 4, 12
- Toluene degradation: 4, 4
- Caprolactam degradation: 4, 10
- D-Arginine and D-ornithine metabolism: 4, 4
- Steroid biosynthesis: 4, 1
- Arachidonic acid metabolism: 4, 1
- fatty acid beta-oxidation II (peroxisome): 3, 13
- Inositol phosphate metabolism: 3, 3
- Naphthalene degradation: 3, 8
- Cyanoamino acid metabolism: 3, 5
- D-Glutamine and D-glutamate metabolism: 3, 4
- Steroid degradation: 3, 5
- Biosynthesis of type II polyketide products: 3, 2
- Butanoate metabolism: 3, 2
- phytyl diphosphate biosynthesis: 3, 1
- Ether lipid metabolism: 2, 4
- molybdenum cofactor biosynthesis: 2, 8
- Sphingolipid metabolism: 2, 5
- Phenylpropanoid biosynthesis: 2, 5
- C5-Branched dibasic acid metabolism: 2, 3
- Styrene degradation: 2, 6
- Carbon fixation in photosynthetic organisms: 2, 3
- Fluorobenzoate degradation: 2, 2
- Puromycin biosynthesis: 2, 2
- flaviolin dimer and mompain biosynthesis: 2, 1
- Biosynthesis of vancomycin group antibiotics: 2, 2
- pyoverdine I biosynthesis: 2, 0
- capsaicin biosynthesis: 2, 0
- glycine betaine biosynthesis IV (from glycine): 1, 2
- acetyl-CoA fermentation to butanoate II: 1, 2
- N-Glycan biosynthesis: 1, 4
- unsaturated, even numbered fatty acid beta-oxidation: 1, 18
- superpathway of seleno-compound metabolism: 1, 3
- Retinol metabolism: 1, 7
- Ethylbenzene degradation: 1, 2
- cyanate degradation: 1, 3
- pyruvate fermentation to acetate and lactate I: 1, 9
- nylon-6 oligomer degradation: 1, 1
- superpathway of cytosolic glycolysis (plants), pyruvate dehydrogenase and TCA cycle: 1, 4
- Synthesis and degradation of ketone bodies: 1, 2
- D-Alanine metabolism: 1, 1
- Lipoic acid metabolism: 1, 1
- enterobacterial common antigen biosynthesis: 1, 1
- Sesquiterpenoid and triterpenoid biosynthesis: 1, 2
- Penicillin and cephalosporin biosynthesis: 1, 1
- Clavulanic acid biosynthesis: 1, 1
- Polycyclic aromatic hydrocarbon degradation: 1, 1
- Phosphonate and phosphinate metabolism: 1, 1
- Tetracycline biosynthesis: 1, 1
- citrate lyase activation: 1, 1
- bile acid 7alpha-dehydroxylation: 1, 1
- Biosynthesis of siderophore group nonribosomal peptides: 1, 2
- Polyketide sugar unit biosynthesis: 1, 1
- Carbon fixation pathways in prokaryotes: 1, 1
- phenazine-1-carboxylate biosynthesis: 1, 1
- methanol oxidation to carbon dioxide: 1, 2
- Xylene degradation: 1, 1
- sulfide oxidation III (persulfide dioxygenase): 1, 1
- staurosporine biosynthesis: 1, 1
- 4-aminophenol degradation: 1, 0
- superpathway of phospholipid biosynthesis I (bacteria): 1, 0
- L-isoleucine biosynthesis II: 1, 0
- Bisphenol degradation: 1, 0
- iron reduction and absorption: 1, 0
- L-methionine biosynthesis IV (archaea): 1, 0
- type IV lipoteichoic acid biosynthesis (S. pneumoniae): 1, 0
- 2-oxobutanoate degradation II: 1, 0
- L-lysine biosynthesis I: 1, 0
- oleoresin monoterpene volatiles biosynthesis: 1, 0
- poly(ribitol phosphate) wall teichoic acid biosynthesis I (B. subtilis): 1, 0
- nitrogen fixation I (ferredoxin): 1, 0
- 1,3-propanediol biosynthesis (engineered): 1, 0

Biomass reaction Biomass Reaction: 0.4 Protein biosynthesis + 0.15 RNA transcription + 0.05 DNA replication + 0.05 Lipid + 0.2 Cell Wall polymer + 0.2 Cofactor Pool + 20 H2O + 20 ATP => Biomass + 20 ADP + 20 Phosphate